One subsystem of AGORA2 Bacillus atrophaeus 1942, a genome-scale metabolic model of Bacillus atrophaeus 1942, version 2.01: 5 reactions and 6 genes.

1. Diphosphomevalonate Decarboxylase, Cytosol
   (R)-5-Diphosphomevalonate + ATP => ADP + CO2 + Isopentenyl diphosphate + phosphate  (cytosol)
   Genes: WP_003327735.1
   MetaNetX MNXR68753

2. Isopentenyl-Diphosphate D-Isomerase, EC 5.3.3.2
   Isopentenyl diphosphate <=> Dimethylallyl diphosphate  (cytosol)
   Genes: BATR1942_RS08795
   Rhea 23287; KEGG R01123; MetaNetX MNXR100796

3. (2E,6E)-farnesyl-diphosphate diphosphate-lyase(alpha-farnesene-forming)
   Farnesyl diphosphate <=> alpha-Farnesene + Diphosphate  (cytosol)
   Genes: BATR1942_RS08710 or WP_004429762.1

4. Hydroxymethylglutaryl CoA synthase, EC 2.3.3.10
   CoA + H+ + Hydroxymethylglutaryl-CoA <=> Acetoacetyl-CoA + Acetyl-CoA + H2O  (cytosol)
   Genes: BATR1942_RS06170
   MetaNetX MNXR100660

5. Mevalonate Kinase (ATP) Cytosol
   ATP + (R)-mevalonate => (R)-5-phosphonatomevalonate(3-) + ADP + H+  (cytosol)
   Genes: BATR1942_RS00570
   MetaNetX MNXR3507

Subsystem: Squalene and cholesterol synthesis